Pathway: Carbon fixation pathways in prokaryotes - Sinorhizobium sp. RAC02
KEGG pathway six00720
Organism: Sinorhizobium sp. RAC02 (Prokaryotes > Bacteria > Alphaproteobacteria > Sinorhizobium)
Projected from a reference pathway through KEGG orthologs, so not all of it need apply to this organism.
Class: Metabolism > Energy metabolism

## Reductive citrate cycle (Arnon-Buchanan cycle) (module M00173, partly present)
1) Acetyl-CoA => Pyruvate. Reaction R01196 or R10866. No gene is listed for this step.
2) Pyruvate => Phosphoenolpyruvate. ATP + Pyruvate + Orthophosphate <=> AMP + Phosphoenolpyruvate + Diphosphate (R00206, EC 2.7.9.1). Catalysed by pyruvate, orthophosphate dikinase: ppdK (BSY16_2025).
3) Phosphoenolpyruvate => Oxaloacetate. Reaction R00345. No gene is listed for this step.
Alternative to steps 2-3: Pyruvate => Oxaloacetate. ATP + Pyruvate + HCO3- <=> ADP + Orthophosphate + Oxaloacetate (R00344, EC 6.4.1.1). Catalysed by pyruvate carboxylase: pyc (BSY16_3285).
4) Oxaloacetate => (S)-Malate. (S)-Malate + NAD+ <=> Oxaloacetate + NADH + H+ (R00342, EC 1.1.1.37). Catalysed by malate dehydrogenase: mdh (BSY16_3422).
5) (S)-Malate <=> Fumarate. (S)-Malate <=> Fumarate + H2O (R01082, EC 4.2.1.2). Catalysed by fumarate hydratase, class II: fumC (BSY16_875).
6) Fumarate <=> Succinate. Quinone + Succinate <=> Hydroquinone + Fumarate (R02164, EC 1.3.5.1). Catalysed by succinate dehydrogenase flavoprotein subunit: sdhA (BSY16_3416); succinate dehydrogenase iron-sulfur subunit: BSY16_3418; succinate dehydrogenase cytochrome b subunit: sdhC (BSY16_3414); succinate dehydrogenase membrane anchor subunit: sdhD (BSY16_3415).
7) Succinate => Succinyl-CoA. ATP + Succinate + CoA <=> ADP + Orthophosphate + Succinyl-CoA (R00405, EC 6.2.1.5). Catalysed by succinyl-CoA synthetase alpha subunit: sucD (BSY16_3424); succinyl-CoA synthetase beta subunit: sucC (BSY16_3423).
8) Succinyl-CoA => 2-Oxoglutarate. Reaction R01197. No gene is listed for this step.
9) 2-Oxoglutarate => Isocitrate. Isocitrate + NADP+ <=> 2-Oxoglutarate + CO2 + NADPH + H+ (R00267, EC 1.1.1.42). Catalysed by isocitrate dehydrogenase: BSY16_1381.
10) Isocitrate => cis-Aconitate. Isocitrate <=> cis-Aconitate + H2O (R01900, EC 4.2.1.3). Catalysed by aconitate hydratase: acnA (BSY16_3289), BSY16_4993.
11) cis-Aconitate => Citrate. Citrate <=> cis-Aconitate + H2O (R01325, EC 4.2.1.3). Catalysed by aconitate hydratase: acnA, BSY16_4993.
12) Citrate => (3S)-Citryl-CoA. Reaction R01322. No gene is listed for this step.
13) (3S)-Citryl-CoA => Oxaloacetate + Acetyl-CoA. Reaction R00354. No gene is listed for this step.

## Further reactions
Acetyl-CoA => Malonyl-CoA. ATP + Acetyl-CoA + HCO3- <=> ADP + Orthophosphate + Malonyl-CoA (R00742, EC 6.4.1.2). Catalysed by acetyl-CoA carboxylase, biotin carboxylase subunit: BSY16_5252, accC (BSY16_1485); acetyl-CoA carboxylase carboxyl transferase subunit alpha: accA (BSY16_3523); acetyl-CoA carboxylase carboxyl transferase subunit beta: accD (BSY16_3141); acetyl-CoA carboxylase biotin carboxyl carrier protein: accB (BSY16_1484), BSY16_5251.
(S)-Methylmalonyl-CoA => (R)-Methylmalonyl-CoA. (R)-Methylmalonyl-CoA <=> (S)-Methylmalonyl-CoA (R02765, EC 5.1.99.1). Catalysed by methylmalonyl-CoA/ethylmalonyl-CoA epimerase: mce (BSY16_1534).
(R)-Methylmalonyl-CoA <=> Succinyl-CoA (R00833, EC 5.4.99.2). Catalysed by methylmalonyl-CoA mutase: BSY16_1953, BSY16_1954.
3-Methylfumaryl-CoA => (3S)-Citramalyl-CoA. 3-Methylfumaryl-CoA + H2O <=> (3S)-Citramalyl-CoA (R09282, EC 4.2.1.153). Catalysed by 3-methylfumaryl-CoA hydratase: BSY16_6076.
Acetoacetyl-CoA => Acetyl-CoA. 2 Acetyl-CoA <=> CoA + Acetoacetyl-CoA (R00238, EC 2.3.1.9). Catalysed by acetyl-CoA C-acetyltransferase: BSY16_5678, phbA (BSY16_3379), BSY16_2088, BSY16_2680.
Formate + Tetrahydrofolate => 10-Formyltetrahydrofolate. Tetrahydrofolate + Formate + ATP <=> ADP + Orthophosphate + 10-Formyltetrahydrofolate (R00943, EC 6.3.4.3). Catalysed by formate--tetrahydrofolate ligase: BSY16_302.
10-Formyltetrahydrofolate => 5,10-Methenyltetrahydrofolate. 5,10-Methenyltetrahydrofolate + H2O <=> 10-Formyltetrahydrofolate + H+ (R01655, EC 3.5.4.9). Catalysed by methylenetetrahydrofolate dehydrogenase (NADP+) / methenyltetrahydrofolate cyclohydrolase: BSY16_4246, BSY16_5795, BSY16_2475.
5,10-Methenyltetrahydrofolate => 5,10-Methylenetetrahydrofolate. 5,10-Methylenetetrahydrofolate + NADP+ <=> 5,10-Methenyltetrahydrofolate + NADPH (R01220, EC 1.5.1.5). Catalysed by methylenetetrahydrofolate dehydrogenase (NADP+) / methenyltetrahydrofolate cyclohydrolase: BSY16_4246, BSY16_5795, BSY16_2475.
5,10-Methylenetetrahydrofolate => 5-Methyltetrahydrofolate. 5-Methyltetrahydrofolate + NAD+ <=> 5,10-Methylenetetrahydrofolate + NADH + H+ (R07168, EC 1.5.1.54). Catalysed by methylenetetrahydrofolate reductase (NADH): metF (BSY16_595), BSY16_756.
Acetyl-CoA <=> Acetyl phosphate. Acetyl-CoA + Orthophosphate <=> CoA + Acetyl phosphate (R00230, EC 2.3.1.8). Catalysed by phosphate acetyltransferase: pta (BSY16_5821).
Acetate => Acetyl-CoA. ATP + Acetate + CoA <=> AMP + Diphosphate + Acetyl-CoA (R00235, EC 6.2.1.1). Catalysed by acetyl-CoA synthetase: acs (BSY16_3186), BSY16_3470.
